Pathway: Viral life cycle - HIV-1 - Agaricus bisporus var. bisporus H97
KEGG pathway abv03250
Organism: Agaricus bisporus var. bisporus H97 (Eukaryotes > Fungi > Basidiomycetes > Agaricomycetes)
Derived from the reference map by orthology, which does not show that the pathway is active here.
Class: Genetic Information Processing > Information processing in viruses

Interactions and regulation (reference wiring, genes placed by orthology):
Key: -> activation, -| inhibition, => induced expression, =| repressed expression, --- binding, -+- dissociation, ..> indirect effect, -/- lost interaction, ... state change.
AGABI2DRAFT_190088 --- AGABI2DRAFT_216456
AGABI2DRAFT_190352 --- AGABI2DRAFT_190804

Genes:
AGABI2DRAFT_213044 (AGABI2DRAFT213044): hypothetical protein [K22544; EC 3.1.5.-]
AGABI2DRAFT_189546 (AGABI2DRAFT189546): hypothetical protein [K09578; EC 5.2.1.8]
AGABI2DRAFT_121155 (AGABI2DRAFT121155): hypothetical protein [K11648]
AGABI2DRAFT_182668 (AGABI2DRAFT182668): hypothetical protein [K15436]
AGABI2DRAFT_70461 (AGABI2DRAFT70461): hypothetical protein [K06062; EC 2.3.1.48]
AGABI2DRAFT_191648 (AGABI2DRAFT191648): hypothetical protein [K15171]
AGABI2DRAFT_120886 (AGABI2DRAFT120886): hypothetical protein [K15172]
AGABI2DRAFT_226511 (AGABI2DRAFT226511): hypothetical protein [K15172]
AGABI2DRAFT_118476 (AGABI2DRAFT118476): hypothetical protein [K15172]
AGABI2DRAFT_190804 (AGABI2DRAFT190804): hypothetical protein [K14290]
AGABI2DRAFT_190352 (AGABI2DRAFT190352): hypothetical protein [K07936]
AGABI2DRAFT_190088 (AGABI2DRAFT190088): hypothetical protein [K12182]
AGABI2DRAFT_216456 (AGABI2DRAFT216456): hypothetical protein [K12183]
AGABI2DRAFT_60661 (AGABI2DRAFT60661): hypothetical protein [K12195]
AGABI2DRAFT_191825 (AGABI2DRAFT191825): hypothetical protein [K12194]
AGABI2DRAFT_201513 (AGABI2DRAFT201513): hypothetical protein [K12200]
AGABI2DRAFT_215522 (AGABI2DRAFT215522): hypothetical protein [K12196]
